One subsystem of SRR9274673.asm1 (Gibbons-Lab/2021_microbiome_course_data), a genome-scale metabolic model of an organism or community that the file does not name: 5 reactions and 4 genes.
The model file names no subsystems; reactions are grouped by the subsystem or pathway that their identifiers have in BiGG, VMH, KEGG or MetaCyc, so a group may be only a fragment of its pathway.

1. Galactose-6-phosphate isomerase
   D-Galactose 6-phosphate <=> D-Tagatose 6-phosphate  (cytosol)

2. CT6PT
   CTP + D-Tagatose 6-phosphate => CDP + H+ + D-Tagatose 1,6-biphosphate  (cytosol)
   Genes: k141_54_76

3. UT6PT
   D-Tagatose 6-phosphate + UTP => H+ + D-Tagatose 1,6-biphosphate + UDP  (cytosol)
   Genes: k141_54_76

4. Aldose 1-epimerase (galactose), EC 5.1.3.3
   Beta D-Galactose => D-Galactose  (cytosol)
   Genes: k141_42_158 or k141_72_3

5. Raffinose galactohydrolase, EC 3.2.1.22
   H2O + Raffinose => D-Galactose + Sucrose  (cytosol)
   Genes: k141_49_21

Subsystem: Galactose metabolism